Pathway: Sesquiterpenoid and triterpenoid biosynthesis - Bradyrhizobium sp. BWA-3-5
KEGG pathway brab00909
Organism: Bradyrhizobium sp. BWA-3-5 (Prokaryotes > Bacteria > Alphaproteobacteria > Bradyrhizobium)
Derived from the reference map by orthology, which does not show that the pathway is active here.
Only part of this genome's gene assignments is listed here.
Class: Metabolism > Metabolism of terpenoids and polyketides

Sesquiterpenoids (C15 terpenoids) are a group of terpenoids consisting of three isoprene units. They are derive from farnesyl diphosphate (FPP) and can be cyclized to produce various skeletal structures. Sesquiterpenoid biosynthesis begins with the loss of diphosphate from FPP under the action of sesquiterpene synthesis enzymes, generating an allylic cation that is highly susceptible to intramolecular attacks. Cyclization of the farnesyl cation may take place onto either of the remaining double bonds with the result that 6-, 10-, or 11-membered rings may be formed. Many sesquiterpenoids have been isolated from plants, fungi, marine organisms, and Streptomyces species. This map shows a few examples of acyclic and cyclic sesquiterpenoids.

Reactions
  Squalene <=> Diploptene (R07322, EC 5.4.99.17). Catalysed by squalene-hopene/tetraprenyl-beta-curcumene cyclase: shc (RX331_11470).
  Squalene => Diplopterol. Squalene + H2O <=> Diplopterol (R07323, EC 4.2.1.129). Catalysed by squalene-hopene/tetraprenyl-beta-curcumene cyclase: shc.
